Aromatic Compounds Degradation, B Ketoadipate pathway in an organism or community that the file does not name
Subsystem of SRR9219960.asm1 (Gibbons-Lab/2021_microbiome_course_data), a genome-scale metabolic model of an organism or community that the file does not name. It holds 5 reactions and 1 gene.
The model file names no subsystems; reactions are grouped by the subsystem or pathway that their identifiers have in BiGG, VMH, KEGG or MetaCyc, so a group may be only a fragment of its pathway.

reaction | equation | compartment | EC | gene rule | PMID
Protocatechuate 3 4 dioxygenase | 3,4-Dihydroxybenzoate + O2 → Cis,cis-Butadiene-1,2,4-tricarboxylate + 2 H+ | cytosol | 1.13.11.3 | - | -
3 carboxy cis cis muconate cycloisomerase | Cis,cis-Butadiene-1,2,4-tricarboxylate + H+ → 4-Carboxymuconolactone | cytosol | 5.5.1.2 | - | -
4-CARBOXYMUCONOLACTONE-DECARBOXYLASE-RXN | 4-Carboxymuconolactone + H+ → 5-Oxo-4,5-dihydrofuran-2-acetate + CO2 | cytosol | 4.1.1.44 | k141_192_6 | -
3-oxoadipate enol-lactone hydrolase | 5-Oxo-4,5-dihydrofuran-2-acetate + H2O → 3-Oxoadipate + H+ | cytosol | 3.1.1.24 | - | -
3-oxoadipate CoA-transferase | 3-Oxoadipate + Succinyl-CoA → 3-Oxoadipyl-CoA + Succinate | cytosol | 2.8.3.6 | - | -